# Cardiolipin Biosynthesis CL(14:1(11Z)/15:1(11Z)/16:1(9Z)/23:1(9Z)) (PW009852)

Organism: Saccharomyces cerevisiae S288C
Source: YMDB

## Reactions of these enzymes among the pathway's metabolites
1. PA(14:1(11Z)/15:1(11Z)) + Hydrogen Ion + Cytidine triphosphate => Pyrophosphate + CDP-DG(14:1(11Z)/15:1(11Z)); enzyme: Phosphatidate cytidylyltransferase (CDS1), Phosphatidate cytidylyltransferase, mitochondrial (TAM41)
2. CDP-DG(14:1(11Z)/15:1(11Z)) + Glycerol 3-phosphate => PGP(16:0/16:0) + Hydrogen Ion + Cytidine monophosphate; enzyme: CDP-diacylglycerol--glycerol-3-phosphate 3-phosphatidyltransferase (PGS1)
3. PGP(16:0/16:0) + water => phosphate + PG(16:0/16:0); enzyme: Phosphatidylglycerophosphatase GEP4, mitochondrial (GEP4)
4. PG(16:0/16:0) + CDP-DG(16:1(9Z)/23:1(9Z)) => Cytidine monophosphate + Hydrogen Ion + CL(14:1(11Z)/15:1(11Z)/16:1(9Z)/23:1(9Z)); enzyme: Cardiolipin synthase (CRD1)
5. CL(14:1(11Z)/15:1(11Z)/16:1(9Z)/23:1(9Z)) => 1-MLCL(0:0/16:0/16:0/16:0); enzyme: Cld1p (N1P9W4)
6. 2-MLCL(16:0/16:0/16:0/0:0) => CL(14:1(11Z)/15:1(11Z)/16:1(9Z)/23:1(9Z)); enzyme: Taz1p (N1NWI7)

## Proteins
Probable 1-acyl-sn-glycerol-3-phosphate acyltransferase (SLC1, YDL052C, P33333); Glycerol-3-phosphate O-acyltransferase 1 (GPT1, YBL011W, P32784); Glycerol-3-phosphate O-acyltransferase 2 (GPT2, YKR067W, P36148); Lysophospholipid acyltransferase (ALE1, YOR175C, Q08548); CDP-diacylglycerol--glycerol-3-phosphate 3-phosphatidyltransferase (PGS1, YCL004W, P25578); Phosphatidate cytidylyltransferase (CDS1, YBR029C, P38221); Cardiolipin synthase (CRD1, YDL142C, Q07560); Lipase 5 (TGL5, YOR081C, Q12043); Lipase 4 (TGL4, YKR089C, P36165); Phosphatidylglycerophosphatase GEP4, mitochondrial (GEP4, YHR100C, P38812); Taz1p (N1NWI7); Cld1p (N1P9W4); Mitochondrial distribution and morphology protein 35 (MDM35, YKL053C-A, O60200); Mitochondrial distribution and morphology protein 10 (MDM10, YAL010C, P18409); Maintenance of mitochondrial morphology protein 1 (MMM1, YLL006W, P41800); Mitochondrial distribution and morphology protein 34 (MDM34, YGL219C, P53083); Phosphatidate cytidylyltransferase, mitochondrial (TAM41, YGR046W, P53230); Protein UPS1, mitochondrial (UPS1, YLR193C, Q05776); Lysophosphatidic acid:oleoyl-CoA acyltransferase 1 (LOA1, YPR139C, Q06508); Mitochondrial distribution and morphology protein 12 (MDM12, YOL009C, Q92328)

## Metabolites
Coenzyme A; Glycerol 3-phosphate; Pyrophosphate; LPA(16:0/0:0); Cytidine triphosphate; Palmityl-CoA; Dihydroxyacetone phosphate; Cytidine monophosphate; NADPH; NADP; hexadec-2-enoyl-CoA; palmitoyl-CoA; hydron; water; phosphate; PA(16:0/16:1(9Z)); CL(14:1(11Z)/15:1(11Z)/16:1(9Z)/23:1(9Z)); 1-MLCL(0:0/16:0/16:0/16:0); 2-MLCL(16:0/16:0/16:0/0:0); CDP-DG(14:1(11Z)/15:1(11Z)); CDP-DG(16:1(9Z)/23:1(9Z)); PA(14:1(11Z)/15:1(11Z)); PGP(16:0/16:0); PG(16:0/16:0); Glycerone phosphate